Escherichia coli str. K-12 substr. MG1655 (brsynth/rpExtractSink): seed:NAD and NADP cofactor biosynthesis global/Nicotinamide and PRPP to NAD
Organism: Escherichia coli K-12
8 reactions and 9 genes.
The model file names no subsystems; reactions are grouped by the subsystem or pathway that their identifiers have in BiGG, VMH, KEGG or MetaCyc, so a group may be only a fragment of its pathway.

- H2O + nicotinamide => NH4(+) + nicotinate in the cytoplasm. R1AB5D34A (EC 3.5.1.19), encoded by PNCA_ECOLI. Rhea 14545, 14546; KEGG R01268; MetaNetX MNXR101977.
- NH4(+) + ATP + deamido-NAD(+) => H(+) + diphosphate + AMP + NAD(+) in the cytoplasm. RF4D371BC (EC 6.3.1.5, 6.3.5.1), encoded by NADE_ECOLI. Rhea 21188, 21189; KEGG R00189; MetaNetX MNXR101897.
- ATP + NAD(+) => H(+) + NADP(+) + ADP in the cytoplasm. R3FB7A5C0 (EC 2.7.1.23), encoded by NADK_ECOLI. Rhea 18629, 18630; KEGG R00104; MetaNetX MNXR101882.
- H2O + NAD(+) => 2 H(+) + AMP + beta-nicotinamide D-ribonucleotide in the cytoplasm. R5DC2DBC2 (EC 3.6.1.22, 3.6.1.9), encoded by DNLJ_ECOLI or NUDC_ECOLI. Rhea 11800, 11801; KEGG R00103; MetaNetX MNXR101861.
- H(+) + ATP + beta-nicotinamide D-ribonucleotide => diphosphate + NAD(+) in the cytoplasm. RCB21E906 (EC 2.7.7.1, 2.7.7.18), encoded by NADD_ECOLI or NADR_ECOLI. Rhea 21360, 21361; KEGG R00137; MetaNetX MNXR95841.
- O2 + L-aspartate => H2O2 + iminosuccinate in the cytoplasm. RE5F51FCF (EC 1.4.3.16), encoded by NADB_ECOLI. Rhea 25876, 25877; KEGG R00481; MetaNetX MNXR96094.
- iminosuccinate + dihydroxyacetone phosphate => H(+) + 2 H2O + quinolinate + phosphate in the cytoplasm. RB47E9088 (EC 2.5.1.72), encoded by NADA_ECOLI. Rhea 25888, 25889; KEGG R04292; MetaNetX MNXR103400.
- diphosphate + deamido-NAD(+) <=> H(+) + nicotinate beta-D-ribonucleotide + ATP in the cytoplasm. RF1991C64 (EC 2.7.7.1, 2.7.7.18), encoded by NADD_ECOLI. Rhea 22860, 22861; KEGG R03005; MetaNetX MNXR101978.

Genes: PNCA_ECOLI, NADK_ECOLI, DNLJ_ECOLI, NUDC_ECOLI, NADA_ECOLI, NADD_ECOLI, NADR_ECOLI, NADB_ECOLI, NADE_ECOLI